# Secondary bile acid biosynthesis - Bifidobacterium longum subsp. longum JDM301
KEGG pathway bll00121
Organism: Bifidobacterium longum subsp. longum JDM301 (Prokaryotes > Bacteria > Actinomycetota > Bifidobacterium)
The steps and any description are KEGG's general ones. This genome's genes are matched to them by orthology.
Class: Metabolism > Lipid metabolism

Genes
BLJ_0948: Choloylglycine hydrolase [K01442; EC 3.5.1.24]
